# Mycolic acid biosynthesis - Azoarcus sp. DN11
KEGG pathway azd00074
Organism: Azoarcus sp. DN11 (Prokaryotes > Bacteria > Betaproteobacteria > Azoarcus)
Projected from a reference pathway through KEGG orthologs, so not all of it need apply to this organism.
Class: Metabolism > Lipid metabolism

## Reactions
* Malonyl-CoA + Acyl-carrier protein => Malonyl-[acyl-carrier protein]. Malonyl-CoA + Acyl-carrier protein <=> CoA + Malonyl-[acyl-carrier protein] (R01626, EC 2.3.1.39). Catalysed by [acyl-carrier-protein] S-malonyltransferase: fabD (CDA09_15290).
* Apo-[acyl-carrier protein] => Acyl-carrier protein. CoA + Apo-[acyl-carrier protein] <=> Adenosine 3',5'-bisphosphate + Acyl-carrier protein (R01625, EC 2.7.8.7). Catalysed by holo-[acyl-carrier protein] synthase: CDA09_15195.

## Other genes on the map
* CDA09_17740: acyl carrier protein [K02078]
* CDA09_15280: acyl carrier protein [K02078]
* CDA09_10800: hypothetical protein [K02078]
* CDA09_13365: acyl carrier protein [K02078]
